# Cardiolipin Biosynthesis CL(a-13:0/a-21:0/i-12:0/i-15:0) (SMP0044728, PW045632)

Organism: Homo sapiens
Category: Disease

## Summary
Cardiolipin (CL) is an important component of the inner mitochondrial membrane where it constitutes about 20% of the total lipid composition. It is essential for the optimal function of numerous enzymes that are involved in mitochondrial energy metabolism. (Wikipedia) Cardiolipin biosynthesis occurs mainly in the mitochondria, but there also exists an alternative synthesis route for CDP-diacylglycerol that takes place in the endoplasmic reticulum. This second route may supplement this pathway. All membrane-localized enzymes are coloured dark green in the image. First, dihydroxyacetone phosphate (or glycerone phosphate) from glycolysis is used by the cytosolic enzyme glycerol-3-phosphate dehydrogenase [NAD(+)] to synthesize sn-glycerol 3-phosphate. Second, the mitochondrial outer membrane enzyme glycerol-3-phosphate acyltransferase esterifies an acyl-group to the sn-1 position of sn-glycerol 3-phosphate to form 1-acyl-sn-glycerol 3-phosphate (lysophosphatidic acid or LPA). Third, the enzyme 1-acyl-sn-glycerol-3-phosphate acyltransferase converts LPA into phosphatidic acid (PA or 1,2-diacyl-sn-glycerol 3-phosphate) by esterifying an acyl-group to the sn-2 position of the glycerol backbone. PA is then transferred to the inner mitochondrial membrane to continue cardiolipin synthesis. Fourth, magnesium-dependent phosphatidate cytidylyltransferase catalyzes the conversion of PA into CDP-diacylglycerol. Fifth, CDP-diacylglycerol--glycerol-3-phosphate 3-phosphatidyltransferase synthesizes phosphatidylglycerophosphate (PGP). Sixth, phosphatidylglycerophosphatase and protein-tyrosine phosphatase dephosphorylates PGP to form phosphatidylglycerol (PG). Last, cardiolipin synthase catalyzes the synthesis of cardiolipin by transferring a phosphatidyl group from a second CDP-diacylglycerol to PG. It requires a divalent metal cation cofactor. Newly synthesized cardiolipins undergo remodeling, a process carried out by the enzyme tafazzin. A mutated tafazzin gene disrupts this post-synthetic remodeling and causes Barth syndrome (BTHS), an X-linked human disease (PMID: 16973164). BTHS patients seem to lack acyl specificity and consequently, many potential cardiolipin species can exist (PMID: 16226238).

## Reactions
1. NADH + Dihydroxyacetone phosphate + Hydrogen Ion => NAD + Glycerol 3-phosphate; enzyme: Glycerol-3-phosphate dehydrogenase [NAD(+)], cytoplasmic (GPD1)
2. Anteisotridecanoyl-CoA + Glycerol 3-phosphate => Coenzyme A + LPA(a-13:0/0:0); enzyme: Glycerol-3-phosphate acyltransferase 1, mitochondrial (GPAM)
3. Anteisoheneicosanoyl-CoA + LPA(a-13:0/0:0) => Coenzyme A + PA(a-13:0/a-21:0); enzyme: 1-acyl-sn-glycerol-3-phosphate acyltransferase epsilon (AGPAT5)
4. Cytidine triphosphate + PA(a-13:0/a-21:0) => CDP-DG(a-13:0/a-21:0) + Pyrophosphate; enzyme: Phosphatidate cytidylyltransferase 2 (CDS2); EC 2.7.7.41
5. CDP-DG(a-13:0/a-21:0) + Glycerol 3-phosphate => Cytidine monophosphate + PGP(a-13:0/a-21:0); enzyme: CDP-diacylglycerol--glycerol-3-phosphate 3-phosphatidyltransferase, mitochondrial (PGS1); EC 2.7.8.5
6. PGP(a-13:0/a-21:0) + Water => PG(a-13:0/a-21:0) + Phosphate; enzyme: Phosphatidylglycerophosphatase and protein-tyrosine phosphatase 1 (PTPMT1)
7. PG(a-13:0/a-21:0) + CDP-DG(i-12:0/i-15:0) => Cytidine monophosphate + CL(a-13:0/a-21:0/i-12:0/i-15:0); enzyme: Cardiolipin synthase (CRLS1)

## Linked pathways
Glycolysis via Dihydroxyacetone phosphate

## Proteins
Phosphatidate cytidylyltransferase 2 (CDS2, O95674); Cardiolipin synthase (CRLS1, Q9UJA2); CDP-diacylglycerol--glycerol-3-phosphate 3-phosphatidyltransferase, mitochondrial (PGS1, Q32NB8); Glycerol-3-phosphate acyltransferase 1, mitochondrial (GPAM, Q9HCL2); Glycerol-3-phosphate dehydrogenase [NAD(+)], cytoplasmic (GPD1, P21695); Phosphatidylglycerophosphatase and protein-tyrosine phosphatase 1 (PTPMT1, Q8WUK0); 1-acyl-sn-glycerol-3-phosphate acyltransferase epsilon (AGPAT5, Q9NUQ2)

## Metabolites
Anteisoheneicosanoyl-CoA; Anteisotridecanoyl-CoA; CDP-DG(a-13:0/a-21:0); CDP-DG(i-12:0/i-15:0); CL(a-13:0/a-21:0/i-12:0/i-15:0); Coenzyme A; Cytidine monophosphate; Cytidine triphosphate; Dihydroxyacetone phosphate; Glycerol 3-phosphate; Hydrogen Ion; LPA(a-13:0/0:0); NAD; NADH; PA(a-13:0/a-21:0); PG(a-13:0/a-21:0); PGP(a-13:0/a-21:0); Phosphate; Pyrophosphate; Water

## References
PMID 16678169, PMID 21173190, PMID 22409430, PMID 18238778, PMID 16460752, PMID 24549054, PMID 7772607, PMID 14702039, PMID 17974005